ROS detoxification in Nevskia ramosa DSM 11499
Subsystem of AGORA 1.03 Nevskia ramosa DSM 11499, a genome-scale metabolic model of Nevskia ramosa DSM 11499. It holds 3 reactions and 10 genes.

- 2 H+ + 2 superoxide => Hydrogen peroxide + O2 in the cytosol. Superoxide Dismutase (EC 1.15.1.1), encoded by g.207204.CDS.73 or g.207204.CDS.1797.
- Hydrogen peroxide + Reduced thioredoxin => 2 H2O + Oxidized thioredoxin in the cytosol. hydrogen peroxide reductase (thioredoxin) (EC 1.11.1.15, 1.11.1.16), encoded by g.207204.CDS.2615 or g.207204.CDS.1113 or g.207204.CDS.461.
- 2 Hydrogen peroxide => 2 H2O + O2 in the cytosol. Hydrogen-Peroxide:Hydrogen-Peroxide Oxidoreductase Ec:1.11.1.6, encoded by (g.207204.CDS.901 or g.207204.CDS.1295 or g.207204.CDS.2121 or g.207204.CDS.2148 or g.207204.CDS.1587) or (g.207204.CDS.1587 or g.207204.CDS.2121 or g.207204.CDS.2148 or g.207204.CDS.901 or g.207204.CDS.1295).